AGORA2 Salmonella enterica subsp enterica serovar Paratyphi A str ZJ98 53: Reactions with no subsystem
Organism: Salmonella enterica subsp enterica serovar Paratyphi A str ZJ98 53
31 reactions and 17 genes.

1. ATP synthase (four protons for one ATP), periplasmatic (ATPS4pp)
   ADP [cytosol] + 4 H+ [periplasm] + phosphate [cytosol] => ATP [cytosol] + H2O [cytosol] + 3 H+ [cytosol]

2. cytochrome oxidase bd (ubiquinol-8: 2 protons), periplasmatic (CYTBDpp)
   2 H+ [cytosol] + 0.5 O2 [cytosol] + Ubiquinol-8 [cytosol] => H2O [cytosol] + 2 H+ [periplasm] + Ubiquinone-8 [cytosol]

3. formate dehydrogenase (quinone-8: 2 protons), periplasmatic (FDH2pp)
   Formate [cytosol] + 3 H+ [cytosol] + Ubiquinone-8 [cytosol] => CO2 [cytosol] + 2 H+ [periplasm] + Ubiquinol-8 [cytosol]

4. frdo (FRDO), EC 1.18.1.2
   Reduced ferredoxin + NADP+ => Oxidized ferredoxin + H+ + NADPH  (cytosol)
   Genes: ZJSPA_RS24415

5. hydrogenase (ubiquinone-8: 2 protons), periplasmatic (HYD1pp)
   Hydrogen [cytosol] + 2 H+ [cytosol] + Ubiquinone-8 [cytosol] => 2 H+ [periplasm] + Ubiquinol-8 [cytosol]

6. NADH dehydrogenase (ubiquinone-8 ) (NADH5), EC 1.6.5.3
   H+ + NADH + Ubiquinone-8 => NAD+ + Ubiquinol-8  (cytosol)
   Genes: ZJSPA_RS14160

7. NADH dehydrogenase (ubiquinone-8 & 3.5 protons), periplasmatic (NADH6pp)
   4.5 H+ [cytosol] + NADH [cytosol] + Ubiquinone-8 [cytosol] => 3.5 H+ [periplasm] + NAD+ [cytosol] + Ubiquinol-8 [cytosol]

8. Nitrate reductase (Ubiquinol-8), periplasmatic (NO3R1pp)
   2 H+ [cytosol] + Nitrate [cytosol] + Ubiquinol-8 [cytosol] => H2O [cytosol] + 2 H+ [periplasm] + Nitrite [cytosol] + Ubiquinone-8 [cytosol]

9. nitrite Reductase (NADH) (NTRIR2x), EC 1.7.1.15
   5 H+ + 3 NADH + Nitrite => 2 H2O + 3 NAD+ + Ammonium  (cytosol)
   Genes: 1072572.3.3458_50.peg

10. Nitrite reductase (NADP) (NTRIR2y), EC 1.7.1.4
   5 H+ + 3 NADPH + Nitrite => 2 H2O + 3 NADP+ + Ammonium  (cytosol)
   Genes: 1072572.3.3458_50.peg

11. Cytochrome c nitrite reductase (NTRIR5), EC 1.7.2.2
   6 Ferricytochrome c + 2 H2O + Ammonium <=> 6 Ferrocytochrome C + 8 H+ + Nitrite  (cytosol)
   Genes: ZJSPA_RS25135

12. Respiratory nitrate reductase, periplasmic (Ubiquinol), periplasmatic (NO3rPuqpp)
   Nitrate [periplasm] + Ubiquinol-8 [cytosol] => H2O [periplasm] + Nitrite [periplasm] + Ubiquinone-8 [cytosol]

13. Ammonia-forming cytochrome c nitrite reductase, periplasmic (Menaquinol), periplasmatic (NO2rPmqpp)
   2 H+ [periplasm] + 3 Menaquinol 8 [cytosol] + Nitrite [periplasm] => 2 H2O [periplasm] + 3 Menaquinone 8 [cytosol] + Ammonium [periplasm]

14. Hydrogenase (menaquinone8: 2 protons), periplasmatic (HYD2pp)
   Hydrogen [cytosol] + 2 H+ [cytosol] + Menaquinone 8 [cytosol] => 2 H+ [periplasm] + Menaquinol 8 [cytosol]

15. Cytochrome oxidase, proton pump (Menaquinol), periplasmatic (CYOmqpp)
   4 H+ [cytosol] + Menaquinol 8 [cytosol] + 0.5 O2 [cytosol] => H2O [cytosol] + 4 H+ [periplasm] + Menaquinone 8 [cytosol]

16. NADH dehydrogenase (menaquinone-8 & 0 protons) (NADH10), EC 1.6.5.3
   H+ + Menaquinone 8 + NADH => Menaquinol 8 + NAD+  (cytosol)
   Genes: ZJSPA_RS14160

17. cytochrome oxidase bd (menaquinol-8: 2 protons), periplasmatic (CYTBD2pp)
   2 H+ [cytosol] + Menaquinol 8 [cytosol] + 0.5 O2 [cytosol] => H2O [cytosol] + 2 H+ [periplasm] + Menaquinone 8 [cytosol]

18. bio1
   0.0030965 10-Formyltetrahydrofolate + 0.0030965 2-Demethylmenaquinone 8 + 0.0030965 5-Methyltetrahydrofolate + 0.0030965 acyl carrier protein + 0.025011 Peptidoglycan polymer (n subunits) + 0.0030965 Adenosylcobalamin + 0.42793 L-alanine + 0.0030965 S-Adenosyl-L-methionine + 0.2467 L-arginine + 0.20083 L-asparagine + 0.20083 L-aspartate + 40.1102 ATP + 0.0030965 calcium(2+) + 0.0030965 Chloride + 0.010648 cardiolipin (tetraoctadecanoyl, n-C18:0) + 0.010648 cardiolipin (14-methyl-hexadecanoyl, anteiso-C17) + 0.010648 cardiolipin (15-methyl-hexadecanoyl, iso-C17) + 0.0030965 CoA + 0.0030965 Co2+ + 0.025011 core oligosaccharide lipid A + 0.084104 CTP + 0.0030965 Cu2+ + 0.076147 L-cysteine + 0.015315 dATP + 0.016725 dCTP + 0.016725 dGTP + DNA replication + 0.02504 dTDP-L-rhamnose + 0.015315 dTTP + 0.0030965 FAD + 0.0030965 Fe2+ + 0.0030965 Fe3+ + 0.21909 L-glutamine + 0.21909 L-glutamate + 0.50987 Glycine + 0.0030965 Reduced glutathione + 0.13541 GTP + 35.5403 H2O + 0.079264 L-histidine + 0.2418 L-isoleucine + 0.0030965 potassium + 0.02504 KDO(2)-lipid IV(A) with laurate + 0.37539 L-leucine + 0.28544 L-lysine + 0.1278 L-methionine + 0.0030965 magnesium + 0.0030965 Mn2+ + 0.0030965 Menaquinone 8 + 0.0030965 NAD+ + 0.0030965 NADP+ + 0.010648 phosphatidylethanolamine (dioctadecanoyl, n-C18:0) + 0.010648 Phosphatidylethanolamine (14-methyl-hexadecanoyl, anteiso-C17) + 0.010648 Phosphatidylethanolamine (15-methyl-hexadecanoyl, iso-C17) + 0.010648 Phosphatidylglycerol (dioctadecanoyl, n-C18:0) + 0.010648 Phosphatidylglycerol (14-methyl-hexadecanoyl, anteiso-C17) + 0.010648 Phosphatidylglycerol (15-methyl-hexadecanoyl, iso-C17) + 0.15452 L-phenylalanine + 0.0030965 Protoheme + 0.18435 L-proline + Protein biosynthesis + 0.0030965 Putrescine + 0.0030965 Pyridoxal 5-phosphate + 0.0030965 Ubiquinone-8 + 0.0030965 Riboflavin + RNA transcription + 0.17946 L-serine + 0.0030965 Siroheme + 0.0030965 sulfate + 0.0030965 Spermidine + 0.0030965 5,6,7,8-Tetrahydrofolate + 0.0030965 Thiamine diphosphate + 0.21107 L-threonine + 0.047202 L-tryptophan + 0.12068 L-tyrosine + 0.025011 Undecaprenyl diphosphate + 0.090832 UTP + 0.35223 L-valine + 0.0030965 Zinc => 0.025011 Peptidoglycan polymer (n-1 subunits) + 40 ADP + 0.0030965 apoprotein + Produced biomass + 0.0030965 Cobinamide + 0.0030965 5,6-Dimethylbenzimidazole + 40 H+ + 39.9969 phosphate + 0.4846 Diphosphate  (cytosol)

19. Dimethyl sulfoxide reductase (Menaquinol 8) (DMSOR1), EC 1.8.5.3
   Dimethyl sulfoxide + Menaquinol 8 => Dimethyl sulfide + H2O + Menaquinone 8  (cytosol)
   Genes: (ZJSPA_RS08355 or ZJSPA_RS25290 or ZJSPA_RS0105385) and (ZJSPA_RS25285 or ZJSPA_RS12885 or ZJSPA_RS15030 or ZJSPA_RS08350) and ZJSPA_RS15035

20. Dimethyl sulfoxide reductase (Menaquinol), periplasmatic (DMSORmqpp)
   Dimethyl sulfoxide [periplasm] + Menaquinol 8 [cytosol] => Dimethyl sulfide [periplasm] + H2O [periplasm] + Menaquinone 8 [cytosol]

21. Nitrate reductase (Menaquinol-8), periplasmatic (NO3R2pp)
   2 H+ [cytosol] + Menaquinol 8 [cytosol] + Nitrate [cytosol] => H2O [cytosol] + 2 H+ [periplasm] + Menaquinone 8 [cytosol] + Nitrite [cytosol]

22. Respiratory nitrate reductase, periplasmic (Menaquinol), periplasmatic (NO3rPmqpp)
   Menaquinol 8 [cytosol] + Nitrate [periplasm] => H2O [periplasm] + Menaquinone 8 [cytosol] + Nitrite [periplasm]

23. Ammonia-forming cytochrome c nitrite reductase, periplasmic (Ubiquinol), periplasmatic (NO2rPuqpp)
   2 H+ [periplasm] + Nitrite [periplasm] + 3 Ubiquinol-8 [cytosol] => 2 H2O [periplasm] + Ammonium [periplasm] + 3 Ubiquinone-8 [cytosol]

24. Trimethylamine N-oxide reductase (menaquinol 8) (TMAOR1), EC 1.6.6.9
   H+ + Menaquinol 8 + Trimethylamine N-oxide => H2O + Menaquinone 8 + trimethylamine  (cytosol)
   Genes: (ZJSPA_RS12885 or ZJSPA_RS25285 or ZJSPA_RS08350 or ZJSPA_RS15030) and (ZJSPA_RS08355 or ZJSPA_RS25290 or ZJSPA_RS0105385) and ZJSPA_RS15035

25. Trimethylamine N-oxide reductase menaquinol 8 (extracellular) irreversible, periplasmatic (TMAOR1epp)
   H+ [periplasm] + Menaquinol 8 [cytosol] + Trimethylamine N-oxide [periplasm] => H2O [periplasm] + Menaquinone 8 [cytosol] + trimethylamine [periplasm]

26. Trimethylamine N-oxide reductase demethylmenaquinol 8 (extracellular), periplasmatic (TMAOR2epp)
   2-Demethylmenaquinol 8 [cytosol] + H+ [periplasm] + Trimethylamine N-oxide [periplasm] <=> 2-Demethylmenaquinone 8 [cytosol] + H2O [periplasm] + trimethylamine [periplasm]

27. Hydrogenase (Demethylmenaquinone-8: 2 protons) (HYD3), EC 1.12.99.6
   2-Demethylmenaquinone 8 + Hydrogen => 2-Demethylmenaquinol 8  (cytosol)
   Genes: (ZJSPA_RS12690 or ZJSPA_RS20210) and (ZJSPA_RS12695 or ZJSPA_RS11705 or ZJSPA_RS20195)

28. Dimethyl sulfoxide reductase (Demethylmenaquinol 8) (DMSOR2), EC 1.8.5.3
   2-Demethylmenaquinol 8 + Dimethyl sulfoxide => 2-Demethylmenaquinone 8 + Dimethyl sulfide + H2O  (cytosol)
   Genes: ZJSPA_RS15035 and (ZJSPA_RS12885 or ZJSPA_RS25285 or ZJSPA_RS15030 or ZJSPA_RS08350) and (ZJSPA_RS25290 or ZJSPA_RS08355 or ZJSPA_RS0105385)

29. NADH dehydrogenase (demethylmenaquinone-8 & 0 protons) (NADH9), EC 1.6.5.3
   2-Demethylmenaquinone 8 + H+ + NADH => 2-Demethylmenaquinol 8 + NAD+  (cytosol)
   Genes: ZJSPA_RS14160

30. Dimethyl sulfoxide reductase (2-demethylmenaquinone), periplasmatic (DMSORdmqpp)
   2-Demethylmenaquinol 8 [cytosol] + Dimethyl sulfoxide [periplasm] => 2-Demethylmenaquinone 8 [cytosol] + Dimethyl sulfide [periplasm] + H2O [periplasm]

31. Trimethylamine N-oxide reductase (demethylmenaquinol 8) (TMAOR2), EC 1.6.6.9
   2-Demethylmenaquinol 8 + H+ + Trimethylamine N-oxide => 2-Demethylmenaquinone 8 + H2O + trimethylamine  (cytosol)
   Genes: ZJSPA_RS15035 and (ZJSPA_RS0105385 or ZJSPA_RS25290 or ZJSPA_RS08355) and (ZJSPA_RS12885 or ZJSPA_RS25285 or ZJSPA_RS08350 or ZJSPA_RS15030)

Genes: ZJSPA_RS08355, ZJSPA_RS25290, ZJSPA_RS0105385, ZJSPA_RS25285, ZJSPA_RS12885, ZJSPA_RS15030, ZJSPA_RS08350, ZJSPA_RS15035, ZJSPA_RS24415, ZJSPA_RS12690, ZJSPA_RS20210, ZJSPA_RS12695, ZJSPA_RS11705, ZJSPA_RS20195, ZJSPA_RS14160, 1072572.3.3458_50.peg, ZJSPA_RS25135